Cardiolipin Biosynthesis CL(i-14:0/i-15:0/a-21:0/a-25:0)[rac] (SMP0565981)

Organism: Bos taurus
Category: Metabolite Pathway / Metabolic
Propagated by homology from SMP0434939

Reactions among these elements:
1. Dihydroxyacetone phosphate + NADH => Glycerol 3-phosphate + NAD; enzyme: Glycerol-3-phosphate dehydrogenase [NAD(+)], cytoplasmic (GPD1)
2. Isotetradecanoyl-CoA + Glycerol 3-phosphate => Coenzyme A + LysoPA(i-14:0/0:0); enzyme: Glycerol-3-phosphate acyltransferase
3. LysoPA(i-14:0/0:0) + Isopentadecanoyl-CoA => PA(i-14:0/i-15:0) + Coenzyme A; enzyme: 1-Acyl-sn-glycerol-3-phosphate acyltransferase epsilon
4. Cytidine triphosphate + PA(i-14:0/i-15:0) => Pyrophosphate + CDP-DG(i-14:0/i-15:0); enzyme: Phosphatidate cytidylyltransferase 2
5. CDP-DG(i-14:0/i-15:0) + Glycerol 3-phosphate => PGP(i-14:0/i-15:0) + Cytidine monophosphate; enzyme: CDP-diacylglycerol--glycerol-3-phosphate 3-phosphatidyltransferase, mitochondrial

Proteins:
Glycerol-3-phosphate dehydrogenase [NAD(+)], cytoplasmic (GPD1, Q5EA88); Glycerol-3-phosphate dehydrogenase [NAD(+)], cytoplasmic (GPD1, Q2HJE6); Phosphatidate cytidylyltransferase 2 (CDS2, A0JNC1); CDP-diacylglycerol--glycerol-3-phosphate 3-phosphatidyltransferase, mitochondrial (PGS1, Q2KJ28); Glycerol-3-phosphate acyltransferase; 1-Acyl-sn-glycerol-3-phosphate acyltransferase epsilon; Phosphatidylglycerophosphatase and protein-tyrosine phosphatase 1; Cardiolipin synthase

Genes in the diagram:
GPAM, AGPAT4, PTPMT1, CRLS1

Metabolites:
CDP-DG(a-21:0/a-25:0); CDP-DG(i-14:0/i-15:0); Coenzyme A; Cytidine monophosphate; Cytidine triphosphate; Dihydroxyacetone phosphate; Glycerol 3-phosphate; Hydrogen Ion; Isopentadecanoyl-CoA; Isotetradecanoyl-CoA; LysoPA(i-14:0/0:0); NAD; NADH; PA(i-14:0/i-15:0); PG(16:0/16:0); PGP(i-14:0/i-15:0); Phosphate; Pyrophosphate; Water

Summary:
Cardiolipin (CL) is an important component of the inner mitochondrial membrane where it constitutes about 20% of the total lipid composition. It is essential for the optimal function of numerous enzymes that are involved in mitochondrial energy metabolism (Wikipedia). Cardiolipin biosynthesis occurs mainly in the mitochondria, but there also exists an alternative synthesis route for CDP-diacylglycerol that takes place in the endoplasmic reticulum. This second route may supplement this pathway. All membrane-localized enzymes are coloured dark green in the image. First, dihydroxyacetone phosphate (or glycerone phosphate) from glycolysis is used by the cytosolic enzyme glycerol-3-phosphate dehydrogenase [NAD(+)] to synthesize sn-glycerol 3-phosphate. Second, the mitochondrial outer membrane enzyme glycerol-3-phosphate acyltransferase esterifies an acyl-group to the sn-1 position of sn-glycerol 3-phosphate to form 1-acyl-sn-glycerol 3-phosphate (lysophosphatidic acid or LPA). Third, the enzyme 1-acyl-sn-glycerol-3-phosphate acyltransferase converts LPA into phosphatidic acid (PA or 1,2-diacyl-sn-glycerol 3-phosphate) by esterifying an acyl-group to the sn-2 position of the glycerol backbone. PA is then transferred to the inner mitochondrial membrane to continue cardiolipin synthesis. Fourth, magnesium-dependent phosphatidate cytidylyltransferase catalyzes the conversion of PA into CDP-diacylglycerol. Fifth, CDP-diacylglycerol--glycerol-3-phosphate 3-phosphatidyltransferase synthesizes phosphatidylglycerophosphate (PGP). Sixth, phosphatidylglycerophosphatase and protein-tyrosine phosphatase dephosphorylates PGP to form phosphatidylglycerol (PG). Last, cardiolipin synthase catalyzes the synthesis of cardiolipin by transferring a phosphatidyl group from a second CDP-diacylglycerol to PG. It requires a divalent metal cation cofactor.

References:
PMID 16305752, PMID 16276094, PMID 19393038